AGORA2 Carnobacterium maltaricum DSM 20722: Phenylalanine metabolism
Organism: Carnobacterium maltaricum DSM 20722
8 reactions and 9 genes.
Reactions are grouped by the subsystem they have in other AGORA2 strains.

reaction | equation | compartment | EC | gene rule | PMID
DDPA: 3-deoxy-D-arabino-heptulosonate 7-phosphate synthetase | D-Erythrose 4-phosphate + H2O + Phosphoenolpyruvate → 2-Dehydro-3-deoxy-D-arabino-heptonate 7-phosphate + phosphate | cytoplasm | 4.1.2.15 | unknown genes and IV75_RS04355 | -
DHQS: 3-dehydroquinate synthase | 2-Dehydro-3-deoxy-D-arabino-heptonate 7-phosphate → 3-Dehydroquinate + phosphate | cytoplasm | 4.2.3.4 | IV75_RS04360 | -
DHQTi: 3-dehydroquinate dehydratase, irreversible | 3-Dehydroquinate → 3-Dehydroshikimate + H2O | cytoplasm | 4.2.1.10 | IV75_RS08075 | -
SHK3Dr: shikimate dehydrogenase | 3-Dehydroshikimate + H+ + NADPH ⇌ NADP+ + Shikimate | cytoplasm | 1.1.1.25 | IV75_RS04350 or IV75_RS08085 | -
SHKK: shikimate kinase | ATP + Shikimate → ADP + H+ + Shikimate 5-phosphate | cytoplasm | 2.7.1.71 | IV75_RS04380 | -
PSCVT: 3-phosphoshikimate 1-carboxyvinyltransferase | Phosphoenolpyruvate + Shikimate 5-phosphate ⇌ 5-O-(1-Carboxyvinyl)-3-phosphoshikimate + phosphate | cytoplasm | 2.5.1.19 | IV75_RS04375 | -
CHORS: chorismate synthase | 5-O-(1-Carboxyvinyl)-3-phosphoshikimate → chorismate + phosphate | cytoplasm | 4.2.3.5 | IV75_RS04365 | -
PPNDH: prephenate dehydratase | H+ + Prephenate → CO2 + H2O + keto-phenylpyruvate | cytoplasm | 4.2.1.51 | IV75_RS04385 | -